One subsystem of AGORA2 Bacteroides ovatus CL03T12C18, a genome-scale metabolic model of Bacteroides ovatus CL03T12C18, version 2.01: 4 reactions and 12 genes.

reaction | equation | compartment | EC | gene rule | PMID
Oxaloacetate Decarboxylase | H+ + Oxaloacetate => CO2 + Pyruvate | cytosol | 1.1.1.38, 1.1.1.40, 4.1.1.-, 4.1.1.3 | HMPREF1070_RS03350 or (HMPREF1070_RS24370 or HMPREF1070_RS03355) or (HMPREF1070_RS03360 or HMPREF1070_RS17180) | -
ATP:(R)-Glycerate 3-Phosphotransferase Ec:2.7.1.31 | ATP + D-glycerate => 3-Phospho-D-glycerate + ADP + H+ | cytosol | 2.7.1.31 | (HMPREF1070_RS03670 or WP_004323842.1 or HMPREF1070_RS0126935 or HMPREF1070_RS25675 or HMPREF1070_RS24280) or HMPREF1070_RS16990 | -
Isocitrate:NADP+ Oxidoreductase (Decarboxylating) Ec:1.1.1.42 | Isocitrate + NADP+ <=> oxalatosuccinate(3-) + H+ + NADPH | cytosol | 1.1.1.42 | HMPREF1070_RS00740 | -
Oxalosuccinate:NADP+ Oxidoreductase (Decarboxylating) Ec:1.1.1.42 | oxalatosuccinate(3-) + H+ => 2-Oxoglutarate + CO2 | cytosol | 1.1.1.42 | HMPREF1070_RS00740 | -

Subsystem: Unassigned